A KEGG organism pathway
Organism: Burkholderia cenocepacia J2315 (Prokaryotes > Bacteria > Betaproteobacteria > Burkholderia)
Projected from a reference pathway through KEGG orthologs, so not all of it need apply to this organism.

Reaction sequence 1
Step 1: Chorismate <=> 4-Hydroxybenzoate. 4-Hydroxybenzoate + Pyruvate <=> Chorismate (R01302, EC 4.1.3.40). Catalysed by chorismate lyase: BCAL2441; chorismate lyase / 3-hydroxybenzoate synthase: BCAL0847.
Step 2: 4-Hydroxybenzoate + all-trans-Polyprenyl diphosphate => 4-Hydroxy-3-polyprenylbenzoate. all-trans-Polyprenyl diphosphate + 4-Hydroxybenzoate <=> 4-Hydroxy-3-polyprenylbenzoate + Diphosphate (R05000, EC 2.5.1.39). Catalysed by 4-hydroxybenzoate polyprenyltransferase: ubiA (BCAL3296).
Step 3: 4-Hydroxy-3-polyprenylbenzoate => 2-Polyprenylphenol. 2-Polyprenylphenol + CO2 <=> 4-Hydroxy-3-polyprenylbenzoate (R04985, EC 4.1.1.98). Catalysed by 4-hydroxy-3-polyprenylbenzoate decarboxylase: ubiD (BCAL3058); flavin prenyltransferase: BCAL0371, ubiX (BCAM2269).
Step 4: 2-Polyprenylphenol => 2-Polyprenyl-6-hydroxyphenol. 2-Polyprenylphenol + NADPH + H+ + Oxygen <=> 2-Polyprenyl-6-hydroxyphenol + NADP+ + H2O (R08768, EC 1.14.13.240). Catalysed by 2-polyprenylphenol 6-hydroxylase: BCAL0388.
Step 5: 2-Polyprenyl-6-hydroxyphenol => 2-Polyprenyl-6-methoxyphenol. 2-Polyprenyl-6-hydroxyphenol + S-Adenosyl-L-methionine <=> 2-Polyprenyl-6-methoxyphenol + S-Adenosyl-L-homocysteine (R08769, EC 2.1.1.222). Catalysed by 2-polyprenyl-6-hydroxyphenyl methylase / 3-demethylubiquinone-9 3-methyltransferase: ubiG (BCAL2959).
Step 6: 2-Polyprenyl-6-methoxyphenol => 2-Methoxy-6-all-trans-polyprenyl-1,4-benzoquinol. 2-Polyprenyl-6-methoxyphenol + Oxygen <=> 2-Methoxy-6-all-trans-polyprenyl-1,4-benzoquinol + H2O (R12658, EC 1.14.13.-). Catalysed by 2-octaprenyl-6-methoxyphenol hydroxylase: BCAL3333.
Step 7: 2-Methoxy-6-all-trans-polyprenyl-1,4-benzoquinol => 5-Methoxy-2-methyl-3-(all-trans-polyprenyl)benzene-1,4-diol. S-Adenosyl-L-methionine + 2-Methoxy-6-all-trans-polyprenyl-1,4-benzoquinol <=> S-Adenosyl-L-homocysteine + 5-Methoxy-2-methyl-3-(all-trans-polyprenyl)benzene-1,4-diol (R09737, EC 2.1.1.201). Catalysed by demethylmenaquinone methyltransferase / 2-methoxy-6-polyprenyl-1,4-benzoquinol methylase: ubiE (BCAL0873).
Step 8: 5-Methoxy-2-methyl-3-(all-trans-polyprenyl)benzene-1,4-diol => 3-Demethylubiquinol. 5-Methoxy-2-methyl-3-(all-trans-polyprenyl)benzene-1,4-diol + Reduced acceptor + Oxygen <=> 3-Demethylubiquinol + Acceptor + H2O (R12067, EC 1.14.99.60). Catalysed by 3-demethoxyubiquinol 3-hydroxylase: BCAL3472.
Step 9: 3-Demethylubiquinol => Ubiquinol. S-Adenosyl-L-methionine + 3-Demethylubiquinol <=> S-Adenosyl-L-homocysteine + Ubiquinol (R12657, EC 2.1.1.64). Catalysed by 2-polyprenyl-6-hydroxyphenyl methylase / 3-demethylubiquinone-9 3-methyltransferase: ubiG.

Further reactions
  Chorismate <=> Isochorismate (R01717, EC 5.4.4.2). Catalysed by salicylate biosynthesis isochorismate synthase: pchA (BCAM2235).
  Demethylmenaquinol => Menaquinol. Demethylmenaquinol + S-Adenosyl-L-methionine <=> Menaquinol + S-Adenosyl-L-homocysteine (R09736, EC 2.1.1.163). Catalysed by demethylmenaquinone methyltransferase / 2-methoxy-6-polyprenyl-1,4-benzoquinol methylase: ubiE.
  Phylloquinone => Phylloquinol. Phylloquinone + NADH + H+ <=> Phylloquinol + NAD+ (R03816, EC 1.6.5.2). Catalysed by NAD(P)H dehydrogenase (quinone): BCAM0802, BCAS0623; NAD(P)H dehydrogenase (quinone): BCAL0202, BCAL1462, wrbA (BCAS0090), BCAS0502.
  Links 2-Polyprenyl-3-methyl-6-methoxy-1,4-benzoquinone and 2-Polyprenyl-3-methyl-5-hydroxy-6-methoxy-1,4-benzoquinone. 2-Polyprenyl-3-methyl-6-methoxy-1,4-benzoquinone + Reduced acceptor + Oxygen <=> 2-Polyprenyl-3-methyl-5-hydroxy-6-methoxy-1,4-benzoquinone + Acceptor + H2O (R08775, EC 1.14.13.-). Catalysed by 3-demethoxyubiquinol 3-hydroxylase: BCAL3472.
  Menaquinone => Menaquinol. Menaquinone + H+ + NADH <=> Menaquinol + NAD+ (R02964, EC 1.6.5.2). Catalysed by NAD(P)H dehydrogenase (quinone): BCAM0802, BCAS0623; NAD(P)H dehydrogenase (quinone): BCAL0202, BCAL1462, wrbA, BCAS0502.
  3-(4-Hydroxyphenyl)pyruvate => Homogentisate. 3-(4-Hydroxyphenyl)pyruvate + Oxygen <=> Homogentisate + CO2 (R02521, EC 1.13.11.27). Catalysed by 4-hydroxyphenylpyruvate dioxygenase: hppD (BCAL0207), BCAM1522.
  4-Hydroxybenzoyl-CoA => 4-Hydroxybenzoate. 4-Hydroxybenzoyl-CoA + H2O <=> 4-Hydroxybenzoate + CoA (R01301, EC 3.1.2.23). Catalysed by 4-hydroxybenzoyl-CoA thioesterase: BCAL1158.
  2-Polyprenyl-6-methoxyphenol + Oxygen <=> 2-Polyprenyl-6-methoxy-1,4-benzoquinone + H2O (R08773, EC 1.14.13.-). Catalysed by 2-octaprenyl-6-methoxyphenol hydroxylase: BCAL3333.
  2-Polyprenyl-6-methoxy-1,4-benzoquinone + S-Adenosyl-L-methionine <=> 2-Polyprenyl-3-methyl-6-methoxy-1,4-benzoquinone + S-Adenosyl-L-homocysteine (R08774). Catalysed by demethylmenaquinone methyltransferase / 2-methoxy-6-polyprenyl-1,4-benzoquinol methylase: ubiE.

The pathway described above: Ubiquinone and other terpenoid-quinone biosynthesis - Burkholderia cenocepacia J2315
KEGG pathway bcj00130
Class: Metabolism > Metabolism of cofactors and vitamins

Modules complete in this genome
  Ubiquinone biosynthesis, prokaryotes, chorismate (+ polyprenyl-PP) => ubiquinol (M00117)
